Cardiolipin Biosynthesis CL(18:2(9Z,12Z)/20:3(11Z,14Z,17Z)/22:5(4Z,7Z,10Z,13Z,16Z)/18:0) (PW249943)

Organism: Homo sapiens
Category: Metabolic

Description
Cardiolipin (CL) is an important component of the inner mitochondrial membrane where it constitutes about 20% of the total lipid composition. It is essential for the optimal function of numerous enzymes that are involved in mitochondrial energy metabolism (Wikipedia). Cardiolipin biosynthesis occurs mainly in the mitochondria, but there also exists an alternative synthesis route for CDP-diacylglycerol that takes place in the endoplasmic reticulum. This second route may supplement this pathway. All membrane-localized enzymes are coloured dark green in the image. First, dihydroxyacetone phosphate (or glycerone phosphate) from glycolysis is used by the cytosolic enzyme glycerol-3-phosphate dehydrogenase [NAD(+)] to synthesize sn-glycerol 3-phosphate. Second, the mitochondrial outer membrane enzyme glycerol-3-phosphate acyltransferase esterifies an acyl-group to the sn-1 position of sn-glycerol 3-phosphate to form 1-acyl-sn-glycerol 3-phosphate (lysophosphatidic acid or LPA). Third, the enzyme 1-acyl-sn-glycerol-3-phosphate acyltransferase converts LPA into phosphatidic acid (PA or 1,2-diacyl-sn-glycerol 3-phosphate) by esterifying an acyl-group to the sn-2 position of the glycerol backbone. PA is then transferred to the inner mitochondrial membrane to continue cardiolipin synthesis. Fourth, magnesium-dependent phosphatidate cytidylyltransferase catalyzes the conversion of PA into CDP-diacylglycerol. Fifth, CDP-diacylglycerol--glycerol-3-phosphate 3-phosphatidyltransferase synthesizes phosphatidylglycerophosphate (PGP). Sixth, phosphatidylglycerophosphatase and protein-tyrosine phosphatase dephosphorylates PGP to form phosphatidylglycerol (PG). Last, cardiolipin synthase catalyzes the synthesis of cardiolipin by transferring a phosphatidyl group from a second CDP-diacylglycerol to PG. It requires a divalent metal cation cofactor.

Proteins
Glycerol-3-phosphate dehydrogenase [NAD(+)], cytoplasmic (GPD1, P21695); 1-Acyl-sn-glycerol-3-phosphate acyltransferase epsilon (AGPAT5, Q9NUQ2); Phosphatidate cytidylyltransferase 2 (CDS2, O95674); CDP-diacylglycerol--glycerol-3-phosphate 3-phosphatidyltransferase, mitochondrial (PGS1, Q32NB8); Phosphatidylglycerophosphatase and protein-tyrosine phosphatase 1 (PTPMT1, Q8WUK0); Cardiolipin synthase (CRLS1, Q9UJA2); Glycerol-3-phosphate acyltransferase

Genes in the diagram
GPAM

Metabolites
CDP-DG(22:5(4Z,7Z,10Z,13Z,16Z)/18:0); Coenzyme A; Cytidine monophosphate; Cytidine triphosphate; Dihydroxyacetone phosphate; Eicosatrienoyl-CoA; Glycerol 3-phosphate; Hydrogen Ion; Linoleoyl-CoA; LysoPA(18:2(9Z,12Z)/0:0); NAD; NADH; PG(16:0/16:0); Phosphate; Pyrophosphate; Water

Reactions among these elements
1. Dihydroxyacetone phosphate + NADH => Glycerol 3-phosphate + NAD; enzyme: Glycerol-3-phosphate dehydrogenase [NAD(+)], cytoplasmic (GPD1)
2. Linoleoyl-CoA + Glycerol 3-phosphate => Coenzyme A + LysoPA(18:2(9Z,12Z)/0:0); enzyme: Glycerol-3-phosphate acyltransferase (GPAM), glycerol-3-phosphate acyltransferase

References
PMID 16678169, PMID 21173190, PMID 22409430, PMID 18238778, PMID 16460752